One subsystem of SRR22360825_bin.2 (ParkinsonLab/Chicken_microbiome), a genome-scale metabolic model of an organism or community that the file does not name: 3 reactions and 1 gene.

reaction | equation | compartment | EC | gene rule | PMID
L-Tryptophan:2-oxoglutarate aminotransferase | 2-Oxoglutarate + L-Tryptophan <=> L-Glutamate + Indolepyruvate | cytosol | 2.6.1.1, 2.6.1.57, 2.6.1.27 | k141_109646_2943_1786 | -
L-Phenylalanine:2-oxoglutarate aminotransferase | 2-Oxoglutarate + L-Phenylalanine <=> L-Glutamate + Phenylpyruvate | cytosol | 2.6.1.1, 2.6.1.57, 2.6.1.27 | k141_109646_2943_1786 | -
5-Hydroxy-L-tryptophan:2-oxoglutarate aminotransferase | 2-Oxoglutarate + 5-Hydroxy-L-tryptophan <=> L-Glutamate + 5-Hydroxyindolepyruvate | cytosol | 2.6.1.1, 2.6.1.57, 2.6.1.27 | k141_109646_2943_1786 | -

Subsystem: L-phenylalanine biosynthesis I